One subsystem of ic_1306 (pascalaldo/bigg_models_data), a genome-scale metabolic model of an organism or community that the file does not name: 7 reactions and 2 genes.
The model file names no subsystems; reactions are grouped by the subsystem or pathway that their identifiers have in BiGG, VMH, KEGG or MetaCyc, so a group may be only a fragment of its pathway.

- L-Alanine [periplasm] + H+ [periplasm] <=> L-Alanine [cytosol] + H+ [cytosol]. L-alanine reversible transport via proton symport (periplasm), no gene assigned.
- L-Aspartate [periplasm] + H+ [periplasm] <=> L-Aspartate [cytosol] + H+ [cytosol]. L-aspartate transport in via proton symport (periplasm) reversible, no gene assigned.
- Cytidine [periplasm] + H+ [periplasm] <=> Cytidine [cytosol] + H+ [cytosol]. cytidine transport in via proton symport, reversible (periplasm), encoded by c2939.
- Glycine [periplasm] + H+ [periplasm] <=> Glycine [cytosol] + H+ [cytosol]. glycine reversible transport via proton symport (periplasm), no gene assigned.
- H+ [periplasm] + Thymidine [periplasm] <=> H+ [cytosol] + Thymidine [cytosol]. thymidine transport in via proton symport, reversible (periplasm), encoded by c2939.
- H+ [periplasm] + Uracil [periplasm] <=> H+ [cytosol] + Uracil [cytosol]. uracil transport in via proton symport, reversible (periplasm), encoded by c1143.
- H+ [periplasm] + Uridine [periplasm] <=> H+ [cytosol] + Uridine [cytosol]. uridine transport in via proton symport, reversible (periplasm), encoded by c2939.

Subsystem: Transport, periplasmatic